AGORA2 Escherichia coli 2722950: Butanoate metabolism
Organism: Escherichia coli 2722950
9 reactions and 10 genes.

reaction | equation | compartment | EC | gene rule | PMID
3HBCOAE: (S)-3-Hydroxybutanoyl-coa[c] 3-epimerase | (S)-3-hydroxybutanoyl-CoA(4-) <-> (R)-3-hydroxybutanoyl-CoA(4-) | cytosol | 5.1.2.3 | (EC2722950_RS14165 or EC2722950_RS22135) or (EC2722950_RS22135 or EC2722950_RS14165) | -
ACACCTr: Acetyl-CoA:acetoacetyl-CoA transferase, reversible | Acetoacetyl-CoA + Acetate <-> Acetoacetate + Acetyl-CoA | cytosol | 2.8.3.8 | (EC2722950_RS13560 or EC2722950_RS10290) and (EC2722950_RS13555 or EC2722950_RS10290) | -
BDH: (R)-3-Hydroxybutanoate:NAD+ oxidoreductase | (R)-3-hydroxybutyrate + NAD+ <-> Acetoacetate + H+ + NADH | cytosol | 1.1.1.30 | EC2722950_RS15780 | -
BUTCTr: Acetyl-CoA:butyrate-CoA transferase, reversible | Acetate + Butanoyl-CoA <-> Acetyl-CoA + Butyrate | cytosol | 2.8.3.8 | (EC2722950_RS13560 or EC2722950_RS10290) and (EC2722950_RS13555 or EC2722950_RS10290) | -
GLUTCOADH2: glutaryl-CoA dehydrogenase | FAD + glutaryl-CoA(5-) + H+ -> crotonoyl-CoA(4-) + CO2 + FADH2 | cytosol | 1.3.8.6 | - | -
ACOAD1: acyl-CoA dehydrogenase (butanoyl-CoA) | crotonoyl-CoA(4-) + H+ + NADH <-> Butanoyl-CoA + NAD+ | cytosol | 1.3.8.1 | EC2722950_RS02505 | -
MALDDH: malate decarboxylating oxidoreductase (decarboxylating) | D-Malate + NAD+ -> CO2 + NADH + Pyruvate | cytosol | 1.1.1.83 | EC2722950_RS10860 and EC2722950_RS10860 | -
SSALxr: succinate-semialdehyde dehydrogenase (NAD), reversible | H2O + NAD+ + Succinic semialdehyde <-> 2 H+ + NADH + Succinate | cytosol | 1.2.1.16, 1.2.1.24 | EC2722950_RS09355 | -
SSALyr: succinate-semialdehyde dehydrogenase (NADP), reversible | H2O + NADP+ + Succinic semialdehyde <-> 2 H+ + NADPH + Succinate | cytosol | 1.2.1.16 | EC2722950_RS15400 | -